AGORA 1.03 Clostridium botulinum A str. ATCC 3502: Glycine, serine, alanine, and threonine metabolism
Organism: Clostridium botulinum A str. ATCC 3502
19 reactions and 26 genes.

- L-aspartate(1-) + ATP => 4-Phospho-L-aspartate + ADP in the cytosol. aspartate kinase, irreversible, encoded by g.1398.peg.1631 or g.1398.peg.2857 or g.1398.peg.108.
- L-Aspartate 4-semialdehyde + NADP+ + phosphate <=> 4-Phospho-L-aspartate + H+ + NADPH in the cytosol. aspartate-semialdehyde dehydrogenase (EC 1.2.1.11), encoded by g.1398.peg.2288 or g.1398.peg.2288.
- Choline + NAD+ => betaine aldehyde + H+ + NADH in the cytosol. choline dehydrogenase (EC 1.1.1, 1.1.1.1), encoded by g.1398.peg.2506 or g.1398.peg.1921.
- L-homoserine + NAD+ <=> L-Aspartate 4-semialdehyde + H+ + NADH in the cytosol. homoserine dehydrogenase (NADH), encoded by (g.1398.peg.253 or g.1398.peg.366) or (g.1398.peg.366 or g.1398.peg.253).
- L-homoserine + NADP+ <=> L-Aspartate 4-semialdehyde + H+ + NADPH in the cytosol. homoserine dehydrogenase (NADPH) (EC 1.1.1.3), encoded by (g.1398.peg.366 or g.1398.peg.253) or (g.1398.peg.253 or g.1398.peg.366).
- ATP + L-homoserine => ADP + H+ + O-phosphonato-L-homoserine(2-) in the cytosol. homoserine kinase (EC 2.7.1.39), encoded by g.1398.peg.440.
- H2O + O-phosphonato-L-homoserine(2-) => phosphate + L-threonine in the cytosol. Threonine Synthase (EC 4.2.3.1), encoded by g.1398.peg.772.
- L-threonine => acetaldehyde + Glycine in the cytosol. Threonine aldolase, encoded by g.1398.peg.1216.
- Glycine + H+ + Lipoylprotein => S-Aminomethyldihydrolipoylprotein + CO2 in the cytosol. glycine-cleavage complex (EC 1.4.4.2), encoded by g.1398.peg.3494 or g.1398.peg.3052.
- S-Aminomethyldihydrolipoylprotein + 5,6,7,8-Tetrahydrofolate => Dihydrolipolprotein + 5,10-Methylenetetrahydrofolate + Ammonium in the cytosol. glycine cleavage complex (EC 2.1.2.10), encoded by (g.1398.peg.3318 and g.1398.peg.3379) or g.1398.peg.2652.
- Dihydrolipolprotein + NAD+ => H+ + Lipoylprotein + NADH in the cytosol. glycine-cleavage complex (EC 1.8.1.4), encoded by g.1398.peg.3216 or (g.1398.peg.3318 and unknown gene) or (g.1398.peg.3052 and g.1398.peg.3318 and g.1398.peg.3494).
- NAD+ + L-threonine => L-2-amino-3-oxobutanoic acid + H+ + NADH in the cytosol. L-threonine dehydrogenase (EC 1.1.1.103), encoded by g.1398.peg.1072 or g.1398.peg.1072.
- L-threonine => 2-Oxobutanoate + Ammonium in the cytosol. L-Threonine Deaminase (EC 4.3.1.19), encoded by g.1398.peg.2861.
- 3-Phospho-D-glycerate + NAD+ <=> 3-phosphonatooxypyruvate(3-) + H+ + NADH in the cytosol. 3-Phospho-D-glycerateNAD+ 2-oxidoreductase, encoded by g.1398.peg.112.
- 3-phosphonatooxypyruvate(3-) + L-glutamate(1-) => 2-Oxoglutarate + O-Phospho-L-serine in the cytosol. Phosphoserine Transaminase (EC 2.6.1.52), no gene assigned.
- H2O + O-Phospho-L-serine => phosphate + L-serine in the cytosol. Phosphoserine Phosphatase (L-Serine) (EC 3.1.3.3), encoded by g.1398.peg.1586 or g.1398.peg.883.
- Hydrogen sulfide + L-serine => L-cysteine + H2O in the cytosol. L-Serine hydro-lyase (adding homocysteine), encoded by g.1398.peg.3604.
- L-serine + 5,6,7,8-Tetrahydrofolate => Glycine + H2O + 5,10-Methylenetetrahydrofolate in the cytosol. glycine hydroxymethyltransferase, encoded by g.1398.peg.1248.
- pyruvate + L-serine <=> L-alanine + 3-hydroxypyruvate in the cytosol. serine-pyruvate aminotransferase (EC 2.6.1.51), encoded by unknown gene and (g.1398.peg.1157 or g.1398.peg.980).

Genes: g.1398.peg.2288, g.1398.peg.1631, g.1398.peg.2857, g.1398.peg.108, g.1398.peg.2506, g.1398.peg.1921, g.1398.peg.3604, g.1398.peg.3494, g.1398.peg.3052, g.1398.peg.3318, g.1398.peg.3379, g.1398.peg.2652, g.1398.peg.3216, g.1398.peg.1248, g.1398.peg.253, g.1398.peg.366, g.1398.peg.440, g.1398.peg.112, g.1398.peg.1586, g.1398.peg.883, g.1398.peg.1157, g.1398.peg.980, g.1398.peg.1216, g.1398.peg.1072, g.1398.peg.2861, g.1398.peg.772